iCHOv1 (SBRG/bigg_models_data): TRANSPORT, EXTRACELLULAR (part 7 of 9)
Organism: an organism or community that the file does not name
1433 reactions and 226 genes.

839. Y+LAT2 Utilized transport
   Sodium (1+) [extracellular space] + L-leucine [extracellular space] + Ornithine [cytosol] => Sodium (1+) [cytosol] + L-leucine [cytosol] + Ornithine [extracellular space]
   Genes: 100760403 and 100689315

840. transport of L-Valine by LAT1 in association with 4F2hc, across the apical surface of the memebranes and Amino Acid-Polyamine-Organocation (APC) TCDB:2.A.3.8.1
   L-leucine [cytosol] + L-valine [extracellular space] <=> L-leucine [extracellular space] + L-valine [cytosol]
   Genes: 100768667 and 100689315

841. Amino Acid-Polyamine-Organocation (APC) TCDB:2.A.3.8.1
   L-serine [extracellular space] + L-leucine [cytosol] <=> L-serine [cytosol] + L-leucine [extracellular space]

842. Amino Acid-Polyamine-Organocation (APC) TCDB:2.A.3.8.1
   L-leucine [cytosol] + L-tryptophan [extracellular space] <=> L-leucine [extracellular space] + L-tryptophan [cytosol]

843. Amino Acid-Polyamine-Organocation (APC) TCDB:2.A.3.8.1
   L-leucine [cytosol] + L-tyrosine [extracellular space] <=> L-leucine [extracellular space] + L-tyrosine [cytosol]

844. Y+LAT2 Utilized transport
   Sodium (1+) [extracellular space] + L-tryptophan [extracellular space] + L-tyrosine [cytosol] => Sodium (1+) [cytosol] + L-tryptophan [cytosol] + L-tyrosine [extracellular space]
   Genes: 100760403 and 100689315

845. L-lactate reversible transport via sodium symport
   2 Sodium (1+) [extracellular space] + (S)-lactate [extracellular space] <=> 2 Sodium (1+) [cytosol] + (S)-lactate [cytosol]
   Genes: (100773217) or (100760313)

846. L-lactate reversible transport via proton symport
   H+ [extracellular space] + (S)-lactate [extracellular space] <=> H+ [cytosol] + (S)-lactate [cytosol]
   Genes: (100768407) or (100775004) or (100756769) or (100772122) or (100757367)

847. L-lactate reversible transport via sodium symport
   Sodium (1+) [extracellular space] + (S)-lactate [extracellular space] <=> Sodium (1+) [cytosol] + (S)-lactate [cytosol]

848. Major Facilitator(MFS) TCDB:2.A.1.13.1
   acetoacetate [cytosol] + (S)-lactate [extracellular space] <=> acetoacetate [extracellular space] + (S)-lactate [cytosol]

849. acetoacetate transport via proton symport
   H+ [extracellular space] + acetoacetate [extracellular space] <=> H+ [cytosol] + acetoacetate [cytosol]
   Genes: (100775004) or (100768407) or (100756769) or (100772122)

850. Major Facilitator(MFS) TCDB:2.A.1.13.1
   acetoacetate [cytosol] + pyruvate [extracellular space] <=> acetoacetate [extracellular space] + pyruvate [cytosol]

851. Major Facilitator(MFS) TCDB:2.A.1.13.1
   acetoacetate [cytosol] + acetate [extracellular space] <=> acetoacetate [extracellular space] + acetate [cytosol]

852. acetate reversible transport via proton symport
   H+ [extracellular space] + acetate [extracellular space] <=> H+ [cytosol] + acetate [cytosol]
   Genes: (100775004) or (100768407) or (100756769) or (100772122)

853. Major Facilitator(MFS) TCDB:2.A.1.13.1
   2-Hydroxybutyrate [cytosol] + acetate [extracellular space] <=> 2-Hydroxybutyrate [extracellular space] + acetate [cytosol]

854. 2-hydroxybutyrate cotransport with proton
   2-Hydroxybutyrate [extracellular space] + H+ [extracellular space] <=> H+ [cytosol] + 2-Hydroxybutyrate [cytosol]
   Genes: (100768407) or (100775004) or (100772122) or (100756769)

855. Major Facilitator(MFS) TCDB:2.A.1.13.1
   2-Hydroxybutyrate [extracellular space] + acetoacetate [cytosol] <=> 2-Hydroxybutyrate [cytosol] + acetoacetate [extracellular space]

856. Major Facilitator(MFS) TCDB:2.A.1.13.1
   2-Hydroxybutyrate [cytosol] + pyruvate [extracellular space] <=> 2-Hydroxybutyrate [extracellular space] + pyruvate [cytosol]

857. Major Facilitator(MFS) TCDB:2.A.1.13.1
   2-Hydroxybutyrate [cytosol] + Formate [extracellular space] <=> Formate [cytosol] + 2-Hydroxybutyrate [extracellular space]

858. Major Facilitator(MFS) TCDB:2.A.1.13.1
   2-Hydroxybutyrate [cytosol] + propionate [extracellular space] <=> propionate [cytosol] + 2-Hydroxybutyrate [extracellular space]

859. Major Facilitator(MFS) TCDB:2.A.1.13.1
   2-Hydroxybutyrate [cytosol] + (S)-lactate [extracellular space] <=> 2-Hydroxybutyrate [extracellular space] + (S)-lactate [cytosol]

860. Major Facilitator(MFS) TCDB:2.A.1.13.1
   2-Hydroxybutyrate [cytosol] + butyrate [extracellular space] <=> 2-Hydroxybutyrate [extracellular space] + butyrate [cytosol]

861. Major Facilitator(MFS) TCDB:2.A.1.13.1
   2-Hydroxybutyrate [cytosol] + all-trans-retinoate [extracellular space] <=> 2-Hydroxybutyrate [extracellular space] + all-trans-retinoate [cytosol]

862. Major Facilitator(MFS) TCDB:2.A.1.13.1
   2-Hydroxybutyrate [cytosol] + 2-Oxoglutarate [extracellular space] <=> 2-Oxoglutarate [cytosol] + 2-Hydroxybutyrate [extracellular space]

863. Major Facilitator(MFS) TCDB:2.A.1.13.1
   2-Hydroxybutyrate [cytosol] + (R)-3-hydroxybutyrate [extracellular space] <=> 2-Hydroxybutyrate [extracellular space] + (R)-3-hydroxybutyrate [cytosol]

864. (R)-3-Hydroxybutanoate transport via H+ symport
   H+ [extracellular space] + (R)-3-hydroxybutyrate [extracellular space] <=> H+ [cytosol] + (R)-3-hydroxybutyrate [cytosol]

865. Major Facilitator(MFS) TCDB:2.A.1.13.1
   pyruvate [extracellular space] + (R)-3-hydroxybutyrate [cytosol] <=> pyruvate [cytosol] + (R)-3-hydroxybutyrate [extracellular space]

866. Major Facilitator(MFS) TCDB:2.A.1.13.1
   2-Oxoglutarate [extracellular space] + (R)-3-hydroxybutyrate [cytosol] <=> 2-Oxoglutarate [cytosol] + (R)-3-hydroxybutyrate [extracellular space]

867. AKG transport via sodium symport
   3 Sodium (1+) [extracellular space] + 2-Oxoglutarate [extracellular space] <=> 2-Oxoglutarate [cytosol] + 3 Sodium (1+) [cytosol]
   Genes: 100750672

868. Major Facilitator(MFS) TCDB:2.A.1.13.1
   2-Oxoglutarate [cytosol] + pyruvate [extracellular space] <=> pyruvate [cytosol] + 2-Oxoglutarate [extracellular space]

869. TCDB:2.A.29.2.4 TCDB:2.A.29.16.1
   Sodium (1+) [extracellular space] + 2-Oxoglutarate [extracellular space] => 2-Oxoglutarate [cytosol] + Sodium (1+) [cytosol]

870. Major Facilitator(MFS) TCDB:2.A.1.13.1
   acetate [cytosol] + 2-Oxoglutarate [extracellular space] <=> 2-Oxoglutarate [cytosol] + acetate [extracellular space]

871. Active transport
   Sodium (1+) [extracellular space] + acetate [extracellular space] => Sodium (1+) [cytosol] + acetate [cytosol]

872. Major Facilitator(MFS) TCDB:2.A.1.13.1
   acetate [cytosol] + pyruvate [extracellular space] <=> acetate [extracellular space] + pyruvate [cytosol]

873. Major Facilitator(MFS) TCDB:2.A.1.13.1
   Formate [cytosol] + acetate [extracellular space] <=> acetate [cytosol] + Formate [extracellular space]

874. Major Facilitator(MFS) TCDB:2.A.1.13.1
   propionate [cytosol] + acetate [extracellular space] <=> acetate [cytosol] + propionate [extracellular space]

875. Major Facilitator(MFS) TCDB:2.A.1.13.1
   acetate [extracellular space] + (S)-lactate [cytosol] <=> acetate [cytosol] + (S)-lactate [extracellular space]

876. Major Facilitator(MFS) TCDB:2.A.1.13.1
   acetate [extracellular space] + butyrate [cytosol] <=> acetate [cytosol] + butyrate [extracellular space]

877. Major Facilitator(MFS) TCDB:2.A.1.13.1
   acetate [extracellular space] + all-trans-retinoate [cytosol] <=> acetate [cytosol] + all-trans-retinoate [extracellular space]

878. Major Facilitator(MFS) TCDB:2.A.1.13.1
   acetate [extracellular space] + (R)-3-hydroxybutyrate [cytosol] <=> acetate [cytosol] + (R)-3-hydroxybutyrate [extracellular space]

879. Major Facilitator(MFS) TCDB:2.A.1.13.1
   Formate [extracellular space] + (R)-3-hydroxybutyrate [cytosol] <=> Formate [cytosol] + (R)-3-hydroxybutyrate [extracellular space]

880. Major Facilitator(MFS) TCDB:2.A.1.13.1
   (R)-3-hydroxybutyrate [cytosol] + propionate [extracellular space] <=> propionate [cytosol] + (R)-3-hydroxybutyrate [extracellular space]

881. Major Facilitator(MFS) TCDB:2.A.1.13.1
   acetoacetate [extracellular space] + (R)-3-hydroxybutyrate [cytosol] <=> acetoacetate [cytosol] + (R)-3-hydroxybutyrate [extracellular space]

882. Major Facilitator(MFS) TCDB:2.A.1.13.1
   acetoacetate [cytosol] + Formate [extracellular space] <=> Formate [cytosol] + acetoacetate [extracellular space]

883. Major Facilitator(MFS) TCDB:2.A.1.13.1
   acetoacetate [cytosol] + propionate [extracellular space] <=> propionate [cytosol] + acetoacetate [extracellular space]

884. Major Facilitator(MFS) TCDB:2.A.1.13.1
   acetoacetate [cytosol] + all-trans-retinoate [extracellular space] <=> acetoacetate [extracellular space] + all-trans-retinoate [cytosol]

885. Major Facilitator(MFS) TCDB:2.A.1.13.1
   acetoacetate [cytosol] + 2-Oxoglutarate [extracellular space] <=> 2-Oxoglutarate [cytosol] + acetoacetate [extracellular space]

886. Major Facilitator(MFS) TCDB:2.A.1.13.1
   acetoacetate [extracellular space] + butyrate [cytosol] <=> acetoacetate [cytosol] + butyrate [extracellular space]

887. Butyrate transport via proton symport, reversible
   H+ [extracellular space] + butyrate [extracellular space] <=> H+ [cytosol] + butyrate [cytosol]
   Genes: 100775004

888. Major Facilitator(MFS) TCDB:2.A.1.13.1
   butyrate [cytosol] + pyruvate [extracellular space] <=> butyrate [extracellular space] + pyruvate [cytosol]

889. Major Facilitator(MFS) TCDB:2.A.1.13.1
   butyrate [cytosol] + 2-Oxoglutarate [extracellular space] <=> 2-Oxoglutarate [cytosol] + butyrate [extracellular space]

890. Major Facilitator(MFS) TCDB:2.A.1.13.1
   Formate [cytosol] + 2-Oxoglutarate [extracellular space] <=> 2-Oxoglutarate [cytosol] + Formate [extracellular space]

891. Major Facilitator(MFS) TCDB:2.A.1.13.1
   propionate [cytosol] + 2-Oxoglutarate [extracellular space] <=> 2-Oxoglutarate [cytosol] + propionate [extracellular space]

892. Major Facilitator(MFS) TCDB:2.A.1.13.1
   (S)-lactate [cytosol] + 2-Oxoglutarate [extracellular space] <=> 2-Oxoglutarate [cytosol] + (S)-lactate [extracellular space]

893. Major Facilitator(MFS) TCDB:2.A.1.13.1
   all-trans-retinoate [cytosol] + 2-Oxoglutarate [extracellular space] <=> 2-Oxoglutarate [cytosol] + all-trans-retinoate [extracellular space]

894. Major Facilitator(MFS) TCDB:2.A.1.13.1
   pyruvate [extracellular space] + all-trans-retinoate [cytosol] <=> pyruvate [cytosol] + all-trans-retinoate [extracellular space]

895. pyruvate reversible transport via proton symport
   H+ [extracellular space] + pyruvate [extracellular space] <=> H+ [cytosol] + pyruvate [cytosol]
   Genes: (100768407) or (100775004)

896. pyruvate transport via sodium symport
   2 Sodium (1+) [extracellular space] + pyruvate [extracellular space] <=> 2 Sodium (1+) [cytosol] + pyruvate [cytosol]
   Genes: (100773217) or (100760313)

897. D-mannose transport via sodium cotransport
   Sodium (1+) [extracellular space] + D-Mannose [extracellular space] <=> Sodium (1+) [cytosol] + D-Mannose [cytosol]
   Genes: (100758999) or (100750825)

898. mannose transport (uniport)
   D-Mannose [extracellular space] <=> D-Mannose [cytosol]
   Genes: (100753506) or (100750908) or (100770570)

899. Na+ / iodide cotransport
   2 Sodium (1+) [extracellular space] + iodide [extracellular space] <=> 2 Sodium (1+) [cytosol] + iodide [cytosol]
   Genes: 100753604

900. Iodide uniport
   iodide [extracellular space] <=> iodide [cytosol]
   Genes: 100773217

901. sodium transport (uniport)
   Sodium (1+) [extracellular space] <=> Sodium (1+) [cytosol]
   Genes: (100767281) or (100753604)

902. sodium proton antiporter (H:NA is 1:1)
   H+ [extracellular space] + Sodium (1+) [cytosol] <=> H+ [cytosol] + Sodium (1+) [extracellular space]
   Genes: (100755928) or (100757298) or (100689320) or (100757585) or (100766142) or (100768229) or (100769981) or (100759611) or (100761317)

903. guanosine transport in via sodium symport
   Sodium (1+) [extracellular space] + Guanosine [extracellular space] => Sodium (1+) [cytosol] + Guanosine [cytosol]
   Genes: (100758335) or (100774101)

904. guanosine facilated transport in cytosol
   Guanosine [extracellular space] <=> Guanosine [cytosol]
   Genes: (100761966) or (100754792)

905. sodium/ammonium proton antiporter
   Sodium (1+) [cytosol] + Ammonium [extracellular space] <=> Ammonium [cytosol] + Sodium (1+) [extracellular space]
   Genes: (100755928) or (100757298) or (100689320) or (100757585)

906. guanosine transport in via sodium (1:2) symport
   2 Sodium (1+) [extracellular space] + Guanosine [extracellular space] => 2 Sodium (1+) [cytosol] + Guanosine [cytosol]
   Genes: 100758335

907. Norepinephrine reversible transport in via sodium symport (1:2)
   2 Sodium (1+) [extracellular space] + Norepinephrine [extracellular space] <=> 2 Sodium (1+) [cytosol] + Norepinephrine [cytosol]
   Genes: 100773003

908. phosphate transport in/out via three Na+ symporter
   3 Sodium (1+) [extracellular space] + phosphate [extracellular space] <=> phosphate [cytosol] + 3 Sodium (1+) [cytosol]
   Genes: (100756142) or (100755263) or (100755554) or (100759469) or (100755850) or (100771562)

909. phosphate transport in/out via Na+ symporter
   1.5 Sodium (1+) [extracellular space] + phosphate [extracellular space] <=> phosphate [cytosol] + 1.5 Sodium (1+) [cytosol]
   Genes: (100689023) or (100689024)

910. phosphate transport in/out via two Na+ symporter
   2 Sodium (1+) [extracellular space] + phosphate [extracellular space] <=> phosphate [cytosol] + 2 Sodium (1+) [cytosol]
   Genes: (100773189) or (100689023) or (100689025)

911. selenate transport via sodium symport
   3 Sodium (1+) [extracellular space] + selenate [extracellular space] <=> 3 Sodium (1+) [cytosol] + selenate [cytosol]
   Genes: 100757983

912. succinate transport via sodium symport
   2 Sodium (1+) [extracellular space] + Succinate [extracellular space] <=> 2 Sodium (1+) [cytosol] + Succinate [cytosol]
   Genes: (100767335) or (100750672) or (100754900)

913. succinate transport via sodium symport
   3 Sodium (1+) [extracellular space] + Succinate [extracellular space] <=> 3 Sodium (1+) [cytosol] + Succinate [cytosol]
   Genes: (100750672) or (100767335)

914. thiosulfate transport via sodium symport
   3 Sodium (1+) [extracellular space] + thiosulfate(2-) [extracellular space] <=> 3 Sodium (1+) [cytosol] + thiosulfate(2-) [cytosol]
   Genes: 100757983

915. Creatine transport (sodium symport) (2:1)
   2 Sodium (1+) [extracellular space] + creatine [extracellular space] <=> 2 Sodium (1+) [cytosol] + creatine [cytosol]
   Genes: 100752334

916. Neurotransmitter:Sodium Symporter (NSS) TCDB:2.A.22.3.4
   creatine [cytosol] <=> creatine [extracellular space]

917. inositol transport via sodium symport
   Sodium (1+) [extracellular space] + myo-inositol [extracellular space] <=> Sodium (1+) [cytosol] + myo-inositol [cytosol]
   Genes: 100759273

918. inositol transport in via proton symport
   H+ [extracellular space] + myo-inositol [extracellular space] <=> H+ [cytosol] + myo-inositol [cytosol]
   Genes: 100750437

919. inositol transport via sodium symport
   2 Sodium (1+) [extracellular space] + myo-inositol [extracellular space] <=> 2 Sodium (1+) [cytosol] + myo-inositol [cytosol]
   Genes: 100758893

920. Proline transport (sodium symport) (2:1)
   2 Sodium (1+) [extracellular space] + L-proline [extracellular space] <=> L-proline [cytosol] + 2 Sodium (1+) [cytosol]
   Genes: 100764967

921. Serine transport (Na, H coupled)
   H+ [cytosol] + 2 Sodium (1+) [extracellular space] + L-serine [extracellular space] <=> H+ [extracellular space] + 2 Sodium (1+) [cytosol] + L-serine [cytosol]
   Genes: 100767098

922. sulfate transport via sodium symport
   2 Sodium (1+) [extracellular space] + sulfate [extracellular space] <=> 2 Sodium (1+) [cytosol] + sulfate [cytosol]
   Genes: 100771284

923. Seratonin reversible transport in via sodium symport/potassium antiport (1:2)
   2 Sodium (1+) [extracellular space] + 2 potassium [cytosol] + serotonin(1+) [extracellular space] <=> 2 Sodium (1+) [cytosol] + 2 potassium [extracellular space] + serotonin(1+) [cytosol]
   Genes: 100754706

924. KHte
   H+ [cytosol] + potassium [extracellular space] <=> H+ [extracellular space] + potassium [cytosol]

925. Utilized transport
   potassium [cytosol] => potassium [extracellular space]

926. taurine transport (sodium symport) (2:1)
   2 Sodium (1+) [extracellular space] + Taurine; 2-aminoethanesulfonic acid [extracellular space] <=> 2 Sodium (1+) [cytosol] + Taurine; 2-aminoethanesulfonic acid [cytosol]
   Genes: 100765478

927. sulfate transport via sodium symport
   3 Sodium (1+) [extracellular space] + sulfate [extracellular space] <=> 3 Sodium (1+) [cytosol] + sulfate [cytosol]
   Genes: 100757983

928. Transport of 5-oxoprolinate
   2 Sodium (1+) [extracellular space] + 5-oxoprolinate [extracellular space] <=> 2 Sodium (1+) [cytosol] + 5-oxoprolinate [cytosol]

929. Active transport
   Sodium (1+) [extracellular space] + (R)-Pantothenate [extracellular space] <=> Sodium (1+) [cytosol] + (R)-Pantothenate [cytosol]

930. Transport of (R)-Pantothenate
   (R)-Pantothenate [extracellular space] <=> (R)-Pantothenate [cytosol]

931. Active transport
   H2O [cytosol] + ATP(4-) [cytosol] + sulfate [cytosol] => H+ [cytosol] + ADP(3-) [cytosol] + phosphate [cytosol] + sulfate [extracellular space]

932. sulfate transport via bicarbonate countertransport
   2 Bicarbonate [cytosol] + sulfate [extracellular space] => 2 Bicarbonate [extracellular space] + sulfate [cytosol]
   Genes: (103159861) or (100757051) or (100760402) or (100764091)

933. sulfate transport via oxalate countertransport (2:1)
   oxalate(2-) [cytosol] + 2 sulfate [extracellular space] => oxalate(2-) [extracellular space] + 2 sulfate [cytosol]
   Genes: (100760402) or (103159861) or (100762932)

934. oxalate transport via bicarbonate countertransport
   2 Bicarbonate [cytosol] + oxalate(2-) [extracellular space] => oxalate(2-) [cytosol] + 2 Bicarbonate [extracellular space]
   Genes: (103159861) or (100757051) or (100760402) or (100767475)

935. chloride transport via oxalate countertransport (2:1)
   oxalate(2-) [cytosol] + 2 Chloride [extracellular space] => 2 Chloride [cytosol] + oxalate(2-) [extracellular space]
   Genes: 100760402

936. exit of taurine from the enterocytes
   Taurine; 2-aminoethanesulfonic acid [cytosol] => Taurine; 2-aminoethanesulfonic acid [extracellular space]

937. Serotonin uniport
   serotonin(1+) [extracellular space] <=> serotonin(1+) [cytosol]
   Genes: 100761164

938. L-cystine/glycine exchanger (cystine in)
   L-serine [cytosol] + L-cystine [extracellular space] => L-serine [extracellular space] + L-cystine [cytosol]
   Genes: 100765887 and 100759612

939. Y+LAT2 Utilized transport
   Sodium (1+) [extracellular space] + L-serine [extracellular space] + L-tryptophan [cytosol] => Sodium (1+) [cytosol] + L-serine [cytosol] + L-tryptophan [extracellular space]
   Genes: 100760403 and 100689315

940. Y+LAT2 Utilized transport
   Sodium (1+) [extracellular space] + L-serine [cytosol] + L-tryptophan [extracellular space] => Sodium (1+) [cytosol] + L-serine [extracellular space] + L-tryptophan [cytosol]
   Genes: 100760403 and 100689315

941. Y+LAT2 Utilized transport
   L-phenylalanine [cytosol] + Sodium (1+) [extracellular space] + L-serine [extracellular space] => Sodium (1+) [cytosol] + L-serine [cytosol] + L-phenylalanine [extracellular space]
   Genes: 100760403 and 100689315

942. L-phenylalanine transport in via sodium symport
   Sodium (1+) [extracellular space] + L-phenylalanine [extracellular space] => L-phenylalanine [cytosol] + Sodium (1+) [cytosol]
   Genes: (100751194) or (100758864) or (100769158) or (100762871) or (100762288)

943. L-phenylalanine transport via diffusion (extracellular to cytosol)
   L-phenylalanine [extracellular space] <=> L-phenylalanine [cytosol]

944. Y+LAT2 Utilized transport
   L-phenylalanine [cytosol] + Sodium (1+) [extracellular space] + L-tryptophan [extracellular space] => Sodium (1+) [cytosol] + L-phenylalanine [extracellular space] + L-tryptophan [cytosol]
   Genes: 100760403 and 100689315

945. Y+LAT2 Utilized transport
   Sodium (1+) [extracellular space] + L-serine [cytosol] + L-phenylalanine [extracellular space] => L-phenylalanine [cytosol] + Sodium (1+) [cytosol] + L-serine [extracellular space]
   Genes: 100760403 and 100689315

946. Y+LAT2 Utilized transport
   L-phenylalanine [cytosol] + Sodium (1+) [extracellular space] + L-tyrosine [extracellular space] => Sodium (1+) [cytosol] + L-phenylalanine [extracellular space] + L-tyrosine [cytosol]
   Genes: 100760403 and 100689315

947. Y+LAT2 Utilized transport
   Sodium (1+) [extracellular space] + L-phenylalanine [extracellular space] + L-tryptophan [cytosol] => L-phenylalanine [cytosol] + Sodium (1+) [cytosol] + L-tryptophan [extracellular space]
   Genes: 100760403 and 100689315

948. Y+LAT2 Utilized transport
   L-phenylalanine [cytosol] + Sodium (1+) [extracellular space] + L-proline [extracellular space] => L-proline [cytosol] + Sodium (1+) [cytosol] + L-phenylalanine [extracellular space]
   Genes: 100760403 and 100689315

949. Y+LAT2 Utilized transport
   Sodium (1+) [extracellular space] + L-phenylalanine [extracellular space] + L-tyrosine [cytosol] => L-phenylalanine [cytosol] + Sodium (1+) [cytosol] + L-tyrosine [extracellular space]
   Genes: 100760403 and 100689315

950. Y+LAT2 Utilized transport
   L-phenylalanine [cytosol] + Sodium (1+) [extracellular space] + L-valine [extracellular space] => Sodium (1+) [cytosol] + L-phenylalanine [extracellular space] + L-valine [cytosol]
   Genes: 100760403 and 100689315

951. Y+LAT2 Utilized transport
   L-proline [cytosol] + Sodium (1+) [extracellular space] + L-phenylalanine [extracellular space] => L-phenylalanine [cytosol] + Sodium (1+) [cytosol] + L-proline [extracellular space]
   Genes: 100760403 and 100689315

952. Y+LAT2 Utilized transport
   L-phenylalanine [cytosol] + Sodium (1+) [extracellular space] + L-threonine [extracellular space] => Sodium (1+) [cytosol] + L-threonine [cytosol] + L-phenylalanine [extracellular space]
   Genes: 100760403 and 100689315

953. Y+LAT2 Utilized transport
   Sodium (1+) [extracellular space] + L-phenylalanine [extracellular space] + L-valine [cytosol] => L-phenylalanine [cytosol] + Sodium (1+) [cytosol] + L-valine [extracellular space]
   Genes: 100760403 and 100689315

954. Amino Acid-Polyamine-Organocation (APC) TCDB:2.A.3.8.15
   L-phenylalanine [cytosol] + L-lysinium(1+) [extracellular space] => L-phenylalanine [extracellular space] + L-lysinium(1+) [cytosol]
   Genes: 100760403 and 100689315

955. Y+LAT2 Utilized transport
   Sodium (1+) [extracellular space] + L-proline [extracellular space] + L-lysinium(1+) [cytosol] => L-proline [cytosol] + Sodium (1+) [cytosol] + L-lysinium(1+) [extracellular space]
   Genes: 100760403 and 100689315

956. Amino Acid-Polyamine-Organocation (APC) TCDB:2.A.3.8.15
   L-lysinium(1+) [extracellular space] + L-tyrosine [cytosol] => L-lysinium(1+) [cytosol] + L-tyrosine [extracellular space]
   Genes: 100760403 and 100689315

957. Y+LAT2 Utilized transport
   Sodium (1+) [extracellular space] + L-lysinium(1+) [cytosol] + L-valine [extracellular space] => Sodium (1+) [cytosol] + L-lysinium(1+) [extracellular space] + L-valine [cytosol]
   Genes: 100760403 and 100689315

958. Amino Acid-Polyamine-Organocation (APC) TCDB:2.A.3.8.15
   L-proline [cytosol] + L-lysinium(1+) [extracellular space] => L-proline [extracellular space] + L-lysinium(1+) [cytosol]
   Genes: 100760403 and 100689315

959. Y+LAT2 Utilized transport
   Sodium (1+) [extracellular space] + L-threonine [extracellular space] + L-lysinium(1+) [cytosol] => Sodium (1+) [cytosol] + L-threonine [cytosol] + L-lysinium(1+) [extracellular space]
   Genes: 100760403 and 100689315

960. Amino Acid-Polyamine-Organocation (APC) TCDB:2.A.3.8.15
   L-lysinium(1+) [extracellular space] + L-valine [cytosol] => L-lysinium(1+) [cytosol] + L-valine [extracellular space]
   Genes: 100760403 and 100689315

961. Arginine/Lysine exchanger (Arg in)
   L-argininium(1+) [extracellular space] + L-lysinium(1+) [cytosol] => L-argininium(1+) [cytosol] + L-lysinium(1+) [extracellular space]
   Genes: 100689315 and 100760403

962. Amino Acid-Polyamine-Organocation (APC) TCDB:2.A.3.8.15
   L-threonine [cytosol] + L-lysinium(1+) [extracellular space] => L-threonine [extracellular space] + L-lysinium(1+) [cytosol]
   Genes: 100760403 and 100689315

963. Serine/Lysine Na-dependent exchange (Ser in)
   Sodium (1+) [extracellular space] + L-serine [extracellular space] + L-lysinium(1+) [cytosol] => Sodium (1+) [cytosol] + L-serine [cytosol] + L-lysinium(1+) [extracellular space]
   Genes: 100765887 and 100768258

964. Y+LAT2 Utilized transport
   Sodium (1+) [extracellular space] + L-serine [cytosol] + L-tyrosine [extracellular space] => Sodium (1+) [cytosol] + L-serine [extracellular space] + L-tyrosine [cytosol]
   Genes: 100760403 and 100689315

965. Y+LAT2 Utilized transport
   L-proline [cytosol] + Sodium (1+) [extracellular space] + L-serine [extracellular space] => Sodium (1+) [cytosol] + L-serine [cytosol] + L-proline [extracellular space]
   Genes: 100760403 and 100689315

966. L-proline reversible transport via proton symport
   H+ [extracellular space] + L-proline [extracellular space] <=> L-proline [cytosol] + H+ [cytosol]
   Genes: (100765800) or (100766093)

967. Amino Acid-Polyamine-Organocation (APC) TCDB:2.A.3.8.1
   L-proline [extracellular space] + L-valine [cytosol] <=> L-proline [cytosol] + L-valine [extracellular space]
   Genes: 100768667 and 100689315

968. Amino Acid-Polyamine-Organocation (APC) TCDB:2.A.3.8.1
   L-threonine [cytosol] + L-proline [extracellular space] <=> L-proline [cytosol] + L-threonine [extracellular space]
   Genes: 100768667 and 100689315

969. Y+LAT2 Utilized transport
   L-proline [cytosol] + Sodium (1+) [extracellular space] + L-tryptophan [extracellular space] => Sodium (1+) [cytosol] + L-proline [extracellular space] + L-tryptophan [cytosol]
   Genes: 100760403 and 100689315

970. Na+/Proline-L symporter
   Sodium (1+) [extracellular space] + L-proline [extracellular space] => L-proline [cytosol] + Sodium (1+) [cytosol]
   Genes: (100769795) or (100769511) or (100689188)

971. Y+LAT2 Utilized transport
   L-proline [cytosol] + Sodium (1+) [extracellular space] + L-tyrosine [extracellular space] => Sodium (1+) [cytosol] + L-proline [extracellular space] + L-tyrosine [cytosol]
   Genes: 100760403 and 100689315

972. Y+LAT2 Utilized transport
   Sodium (1+) [extracellular space] + L-serine [cytosol] + L-proline [extracellular space] => L-proline [cytosol] + Sodium (1+) [cytosol] + L-serine [extracellular space]
   Genes: 100760403 and 100689315

973. Y+LAT2 Utilized transport
   L-proline [cytosol] + Sodium (1+) [extracellular space] + L-valine [extracellular space] => Sodium (1+) [cytosol] + L-proline [extracellular space] + L-valine [cytosol]
   Genes: 100760403 and 100689315

974. Y+LAT2 Utilized transport
   Sodium (1+) [extracellular space] + L-proline [extracellular space] + L-tryptophan [cytosol] => L-proline [cytosol] + Sodium (1+) [cytosol] + L-tryptophan [extracellular space]
   Genes: 100760403 and 100689315

975. Y+LAT2 Utilized transport
   L-proline [cytosol] + Sodium (1+) [extracellular space] + L-threonine [extracellular space] => Sodium (1+) [cytosol] + L-threonine [cytosol] + L-proline [extracellular space]
   Genes: 100760403 and 100689315

976. Y+LAT2 Utilized transport
   Sodium (1+) [extracellular space] + L-proline [extracellular space] + L-tyrosine [cytosol] => L-proline [cytosol] + Sodium (1+) [cytosol] + L-tyrosine [extracellular space]
   Genes: 100760403 and 100689315

977. Amino Acid-Polyamine-Organocation (APC) TCDB:2.A.3.8.15
   L-proline [cytosol] + Ornithine [extracellular space] => L-proline [extracellular space] + Ornithine [cytosol]
   Genes: 100760403 and 100689315

978. Y+LAT2 Utilized transport
   Sodium (1+) [extracellular space] + L-alanine [extracellular space] + Ornithine [cytosol] => Sodium (1+) [cytosol] + L-alanine [cytosol] + Ornithine [extracellular space]
   Genes: 100760403 and 100689315

979. Amino Acid-Polyamine-Organocation (APC) TCDB:2.A.3.8.15
   L-serine [cytosol] + Ornithine [extracellular space] => L-serine [extracellular space] + Ornithine [cytosol]
   Genes: 100760403 and 100689315

980. Y+LAT2 Utilized transport
   Sodium (1+) [extracellular space] + L-serine [extracellular space] + Ornithine [cytosol] => Sodium (1+) [cytosol] + L-serine [cytosol] + Ornithine [extracellular space]
   Genes: 100760403 and 100689315

981. Amino Acid-Polyamine-Organocation (APC) TCDB:2.A.3.8.15
   Ornithine [extracellular space] + L-tryptophan [cytosol] => Ornithine [cytosol] + L-tryptophan [extracellular space]
   Genes: 100760403 and 100689315

982. Y+LAT2 Utilized transport
   Sodium (1+) [extracellular space] + Ornithine [cytosol] + L-tryptophan [extracellular space] => Sodium (1+) [cytosol] + Ornithine [extracellular space] + L-tryptophan [cytosol]
   Genes: 100760403 and 100689315

983. Amino Acid-Polyamine-Organocation (APC) TCDB:2.A.3.8.15
   L-phenylalanine [cytosol] + Ornithine [extracellular space] => L-phenylalanine [extracellular space] + Ornithine [cytosol]
   Genes: 100760403 and 100689315

984. Y+LAT2 Utilized transport
   Sodium (1+) [extracellular space] + L-phenylalanine [extracellular space] + Ornithine [cytosol] => L-phenylalanine [cytosol] + Sodium (1+) [cytosol] + Ornithine [extracellular space]
   Genes: 100760403 and 100689315

985. Amino Acid-Polyamine-Organocation (APC) TCDB:2.A.3.8.15
   Ornithine [extracellular space] + L-tyrosine [cytosol] => Ornithine [cytosol] + L-tyrosine [extracellular space]
   Genes: 100760403 and 100689315

986. Y+LAT2 Utilized transport
   Sodium (1+) [extracellular space] + Ornithine [cytosol] + L-tyrosine [extracellular space] => Sodium (1+) [cytosol] + Ornithine [extracellular space] + L-tyrosine [cytosol]
   Genes: 100760403 and 100689315

987. Amino Acid-Polyamine-Organocation (APC) TCDB:2.A.3.8.15
   Ornithine [extracellular space] + L-valine [cytosol] => Ornithine [cytosol] + L-valine [extracellular space]
   Genes: 100760403 and 100689315

988. Y+LAT2 Utilized transport
   Sodium (1+) [extracellular space] + L-proline [extracellular space] + Ornithine [cytosol] => L-proline [cytosol] + Sodium (1+) [cytosol] + Ornithine [extracellular space]
   Genes: 100760403 and 100689315

989. Amino Acid-Polyamine-Organocation (APC) TCDB:2.A.3.8.15
   L-threonine [cytosol] + Ornithine [extracellular space] => L-threonine [extracellular space] + Ornithine [cytosol]
   Genes: 100760403 and 100689315

990. Y+LAT2 Utilized transport
   Sodium (1+) [extracellular space] + Ornithine [cytosol] + L-valine [extracellular space] => Sodium (1+) [cytosol] + Ornithine [extracellular space] + L-valine [cytosol]
   Genes: 100760403 and 100689315

991. Amino Acid-Polyamine-Organocation (APC) TCDB:2.A.3.8.1
   L-threonine [cytosol] + L-valine [extracellular space] <=> L-threonine [extracellular space] + L-valine [cytosol]
   Genes: 100768667 and 100689315

992. Y+LAT2 Utilized transport
   Sodium (1+) [extracellular space] + L-threonine [extracellular space] + L-tryptophan [cytosol] => Sodium (1+) [cytosol] + L-threonine [cytosol] + L-tryptophan [extracellular space]
   Genes: 100760403 and 100689315

993. Y+LAT2 Utilized transport
   Sodium (1+) [extracellular space] + L-threonine [cytosol] + L-tryptophan [extracellular space] => Sodium (1+) [cytosol] + L-threonine [extracellular space] + L-tryptophan [cytosol]
   Genes: 100760403 and 100689315

994. Y+LAT2 Utilized transport
   Sodium (1+) [extracellular space] + L-threonine [extracellular space] + L-tyrosine [cytosol] => Sodium (1+) [cytosol] + L-threonine [cytosol] + L-tyrosine [extracellular space]
   Genes: 100760403 and 100689315

995. Y+LAT2 Utilized transport
   Sodium (1+) [extracellular space] + L-threonine [cytosol] + L-phenylalanine [extracellular space] => L-phenylalanine [cytosol] + Sodium (1+) [cytosol] + L-threonine [extracellular space]
   Genes: 100760403 and 100689315

996. transport of L-Threonine into the cell and efflux of L-Phenylalanine out of the cell by LAT2 on the basolateral surfaces of kidney and intestine and Amino Acid-Polyamine-Organocation (APC) TCDB:2.A.3.8.1
   L-phenylalanine [cytosol] + L-threonine [extracellular space] <=> L-threonine [cytosol] + L-phenylalanine [extracellular space]
   Genes: 100770731 and 100689315

997. transport of L-Tyrosine into the cell and efflux of L-Phenylalanine out of the cell by LAT2 on the basolateral surfaces of kidney and intestine and Amino Acid-Polyamine-Organocation (APC) TCDB:2.A.3.8.1
   L-phenylalanine [cytosol] + L-tyrosine [extracellular space] <=> L-phenylalanine [extracellular space] + L-tyrosine [cytosol]
   Genes: 100770731 and 100689315

998. transport of L-Valine into the cell and efflux of L-Phenylalanine out of the cell by LAT2 on the basolateral surfaces of kidney and intestine and Amino Acid-Polyamine-Organocation (APC) TCDB:2.A.3.8.1
   L-phenylalanine [cytosol] + L-valine [extracellular space] <=> L-phenylalanine [extracellular space] + L-valine [cytosol]
   Genes: 100770731 and 100689315

999. Amino Acid-Polyamine-Organocation (APC) TCDB:2.A.3.8.1
   L-phenylalanine [cytosol] + L-serine [extracellular space] <=> L-serine [cytosol] + L-phenylalanine [extracellular space]

1000. Amino Acid-Polyamine-Organocation (APC) TCDB:2.A.3.8.1
   L-phenylalanine [cytosol] + L-methionine [extracellular space] <=> L-methionine [cytosol] + L-phenylalanine [extracellular space]

1001. Amino Acid-Polyamine-Organocation (APC) TCDB:2.A.3.8.1
   L-methionine [extracellular space] + L-tryptophan [cytosol] <=> L-methionine [cytosol] + L-tryptophan [extracellular space]

1002. Amino Acid-Polyamine-Organocation (APC) TCDB:2.A.3.8.1
   L-methionine [extracellular space] + L-tyrosine [cytosol] <=> L-methionine [cytosol] + L-tyrosine [extracellular space]

1003. Amino Acid-Polyamine-Organocation (APC) TCDB:2.A.3.8.1
   L-proline [cytosol] + L-methionine [extracellular space] <=> L-methionine [cytosol] + L-proline [extracellular space]